Alanine, aspartate and glutamate metabolism in Lacticaseibacillus paracasei subsp. paracasei Lpp221
Subsystem of Lactobacillus paracasei subsp. paracasei Lpp221 (Tjmoutinho/Lactobacillus), a genome-scale metabolic model of Lacticaseibacillus paracasei subsp. paracasei Lpp221. It holds 13 reactions and 15 genes.
The model file names no subsystems; reactions are grouped by the subsystem or pathway that their identifiers have in BiGG, VMH, KEGG or MetaCyc, so a group may be only a fragment of its pathway.

- H2O + NADP + 4-Oxobutanoate → NADPH + Succinate + 2 H+ in the cytosol. Succinate-semialdehyde:NADP+ oxidoreductase (EC 1.2.1.16, 1.2.1.79), encoded by 1256209_._3_._peg_._1672 or 1256209_._3_._peg_._1673.
- H2O + N-Acetyl-L-aspartate ⇌ Acetate + L-Aspartate in the cytosol. N-Acetyl-L-aspartate amidohydrolase (EC 3.5.1.15), encoded by 1256209_._3_._peg_._27.
- 2-Oxoglutarate + L-Aspartate ⇌ L-Glutamate + Oxaloacetate in the cytosol. L-Aspartate:2-oxoglutarate aminotransferase (EC 2.6.1.1), encoded by 1256209_._3_._peg_._1377 or 1256209_._3_._peg_._519.
- ATP + NH3 + L-Glutamate → ADP + Phosphate + L-Glutamine + H+ in the cytosol. L-Glutamate:ammonia ligase (ADP-forming) (EC 6.3.1.2), encoded by 1256209_._3_._peg_._269.
- NADP + 2 L-Glutamate ⇌ NADPH + 2-Oxoglutarate + L-Glutamine + H+ in the cytosol. L-Glutamate:NADP+ oxidoreductase (transaminating) (EC 1.4.1.13), encoded by 1256209_._3_._peg_._1746 and 1256209_._3_._peg_._1747.
- H2O + NADP + L-Glutamate ⇌ NADPH + NH3 + 2-Oxoglutarate + H+ in the cytosol. L-Glutamate:NADP+ oxidoreductase (deaminating) (EC 1.4.1.3, 1.4.1.4), encoded by 1256209_._3_._peg_._1451.
- ATP + L-Aspartate + Citrulline ⇌ PPi + AMP + 2 H+ + L-Argininosuccinate in the cytosol. L-Citrulline:L-aspartate ligase (AMP-forming) (EC 6.3.4.5), encoded by 1256209_._3_._peg_._78.
- L-Argininosuccinate ⇌ L-Arginine + Fumarate in the cytosol. 2-(Nomega-L-arginino)succinate arginine-lyase (fumarate-forming) (EC 4.3.2.1), encoded by 1256209_._3_._peg_._79.
- L-Aspartate ⇌ NH3 + Fumarate in the cytosol. L-Aspartate ammonia-lyase (EC 3.5.1.38, 4.3.1.1), encoded by 1256209_._3_._peg_._127.
- H2O + NAD + 4-Oxobutanoate → NADH + Succinate + 2 H+ in the cytosol. Succinate-semialdehyde:NAD+ oxidoreductase (EC 1.2.1.16, 1.2.1.24), encoded by 1256209_._3_._peg_._1672 or 1256209_._3_._peg_._1673.
- H2O + 2 ATP + CO2 + NH3 ⇌ 2 ADP + Phosphate + 3 H+ + Carbamoylphosphate in the cytosol. Carbon-dioxide:ammonia ligase (ADP-forming,carbamate-phosphorylating) (EC 6.3.4.16, 6.3.4.16-), encoded by 1256209_._3_._peg_._1659.
- H2O + NAD + L-Alanine ⇌ NADH + NH3 + Pyruvate + H+ in the cytosol. L-Alanine:NAD+ oxidoreductase (deaminating) (EC 1.4.1.1), encoded by 1256209_._3_._peg_._1531.
- H2O + L-Asparagine → NH3 + L-Aspartate in the cytosol. L-Asparagine amidohydrolase (EC 3.5.1.1, 3.5.1.38), encoded by 1256209_._3_._peg_._638.

Genes: 1256209_._3_._peg_._1672, 1256209_._3_._peg_._1673, 1256209_._3_._peg_._79, 1256209_._3_._peg_._27, 1256209_._3_._peg_._269, 1256209_._3_._peg_._1659, 1256209_._3_._peg_._1451, 1256209_._3_._peg_._1531, 1256209_._3_._peg_._1377, 1256209_._3_._peg_._519, 1256209_._3_._peg_._78, 1256209_._3_._peg_._1746, 1256209_._3_._peg_._1747, 1256209_._3_._peg_._638, 1256209_._3_._peg_._127